Pre-synaptic neuron GSMM (SchroederLabWSU/ecMMU1868-TPS): Transport, extracellular (part 4 of 37)
Organism: Mus musculus
6163 reactions and 291 genes.

- Sulfochenodeoxycholate [cytoplasm] + Adenosine Triphosphate [cytoplasm] + Water [cytoplasm] + 599.388 prot_E9Q236 [cytoplasm] => Sulfochenodeoxycholate [extracellular] + Adenosine Diphosphate [cytoplasm] + Proton [cytoplasm] + Orthophosphate [cytoplasm]. Transport of Bile Acid, Sulfochenodeoxycholate, Active Transport, encoded by Abcc4.
- Glutathionyl-Leuc4 [cytoplasm] + Sulfochenodeoxycholate [extracellular] + Bicarbonate [cytoplasm] + 2521.46 prot_Q99K89 [cytoplasm] => Glutathionyl-Leuc4 [extracellular] + Sulfochenodeoxycholate [cytoplasm] + Bicarbonate [extracellular]. Resistance-Nodulation-Cell Division (RND) TCDB:2.A.60.1.14, encoded by Slco1a5.
- Glutathionyl-Leuc4 [extracellular] + Dopamine [cytoplasm] + Bicarbonate [extracellular] + 8.23886 prot_Q99K89 [cytoplasm] => Glutathionyl-Leuc4 [cytoplasm] + Dopamine [extracellular] + Bicarbonate [cytoplasm]. Resistance-Nodulation-Cell Division (RND) TCDB:2.A.60.1.14, encoded by Slco1a5.
- Glutathionyl-Leuc4 [cytoplasm] + Bicarbonate [cytoplasm] + 162.199 prot_Q99K89 [cytoplasm] + Taurocholic acid [extracellular] => Glutathionyl-Leuc4 [extracellular] + Bicarbonate [extracellular] + Taurocholic acid [cytoplasm]. Resistance-Nodulation-Cell Division (RND) TCDB:2.A.60.1.14, encoded by Slco1a5.
- 3-Dehydrochenodeoxychollyc acid; 7oxo-3alpha-hydroxy-5beta-cholan-24-oic acid [cytoplasm] + Bicarbonate [extracellular] + 30.4622 prot_Q80WK2 [cytoplasm] => 3-Dehydrochenodeoxychollyc acid; 7oxo-3alpha-hydroxy-5beta-cholan-24-oic acid [extracellular] + Bicarbonate [cytoplasm]. 3-Dehydrochenodeoxycholic acid transport via bicarbonate countertransport (reversible), encoded by Slc51b.
- Mono(Glucosyluronic Acid)Bilirubin [extracellular] + Bicarbonate [cytoplasm] + 0.0234425 prot_Q8BZU3 [cytoplasm] => Mono(Glucosyluronic Acid)Bilirubin [cytoplasm] + Bicarbonate [extracellular]. Bilirubin monoglucuronide transport via bicarbonate countertransport, encoded by Slco2b1.
- Mono(Glucosyluronic Acid)Bilirubin [cytoplasm] + Bicarbonate [extracellular] + 0.0234425 prot_Q8BZU3 [cytoplasm] => Mono(Glucosyluronic Acid)Bilirubin [extracellular] + Bicarbonate [cytoplasm]. Bilirubin monoglucuronide transport via bicarbonate countertransport (reversible), encoded by Slco2b1.
- Mono(Glucosyluronic Acid)Bilirubin [extracellular] + Bicarbonate [cytoplasm] + 0.731452 prot_A0A0N4SUN2 [cytoplasm] => Mono(Glucosyluronic Acid)Bilirubin [cytoplasm] + Bicarbonate [extracellular]. Bilirubin monoglucuronide transport via bicarbonate countertransport, encoded by Slco1b2.
- Mono(Glucosyluronic Acid)Bilirubin [cytoplasm] + Bicarbonate [extracellular] + 0.731452 prot_A0A0N4SUN2 [cytoplasm] => Mono(Glucosyluronic Acid)Bilirubin [extracellular] + Bicarbonate [cytoplasm]. Bilirubin monoglucuronide transport via bicarbonate countertransport (reversible), encoded by Slco1b2.
- Mono(Glucosyluronic Acid)Bilirubin [extracellular] + Reduced Glutathione [cytoplasm] + Bicarbonate [cytoplasm] + 0.0234425 prot_Q8BZU3 [cytoplasm] => Mono(Glucosyluronic Acid)Bilirubin [cytoplasm] + Reduced Glutathione [extracellular] + Bicarbonate [extracellular]. Resistance-Nodulation-Cell Division (RND) TCDB:2.A.60.1.5, encoded by Slco2b1.
- Adenosine Triphosphate [cytoplasm] + Mono(Glucosyluronic Acid)Bilirubin [cytoplasm] + Water [cytoplasm] + 1.34978 prot_Q3UDM1 [cytoplasm] => Adenosine Diphosphate [cytoplasm] + Mono(Glucosyluronic Acid)Bilirubin [extracellular] + Proton [cytoplasm] + Orthophosphate [cytoplasm]. Bilirubin monoglucuronide transport MDR, encoded by Abcc1.
- Glutathionyl-Leuc4 [cytoplasm] + Mono(Glucosyluronic Acid)Bilirubin [extracellular] + Bicarbonate [cytoplasm] + 0.0234425 prot_Q8BZU3 [cytoplasm] => Glutathionyl-Leuc4 [extracellular] + Mono(Glucosyluronic Acid)Bilirubin [cytoplasm] + Bicarbonate [extracellular]. Resistance-Nodulation-Cell Division (RND) TCDB:2.A.60.1.5, encoded by Slco2b1.
- Mono(Glucosyluronic Acid)Bilirubin [cytoplasm] + Reduced Glutathione [extracellular] + Bicarbonate [extracellular] + 0.0234425 prot_Q8BZU3 [cytoplasm] => Mono(Glucosyluronic Acid)Bilirubin [extracellular] + Reduced Glutathione [cytoplasm] + Bicarbonate [cytoplasm]. Resistance-Nodulation-Cell Division (RND) TCDB:2.A.60.1.5 (reversible), encoded by Slco2b1.
- 1-(S-Glutathionyl)-2,4-Dinitrobenzene [cytoplasm] + Mono(Glucosyluronic Acid)Bilirubin [extracellular] + Bicarbonate [cytoplasm] + 0.0090418 prot_Q8BZU3 [cytoplasm] => 1-(S-Glutathionyl)-2,4-Dinitrobenzene [extracellular] + Mono(Glucosyluronic Acid)Bilirubin [cytoplasm] + Bicarbonate [extracellular]. Resistance-Nodulation-Cell Division (RND) TCDB:2.A.60.1.5, encoded by Slco2b1.
- 1-(S-Glutathionyl)-2,4-Dinitrobenzene [extracellular] + Bicarbonate [extracellular] + Histamine [cytoplasm] + 0.567566 prot_Q99K89 [cytoplasm] => 1-(S-Glutathionyl)-2,4-Dinitrobenzene [cytoplasm] + Bicarbonate [cytoplasm] + Histamine [extracellular]. Resistance-Nodulation-Cell Division (RND) TCDB:2.A.60.1.14, encoded by Slco1a5.
- 1-(S-Glutathionyl)-2,4-Dinitrobenzene [cytoplasm] + Adenosine Triphosphate [cytoplasm] + Water [cytoplasm] + 1.30712 prot_Q9JL43 [cytoplasm] => 1-(S-Glutathionyl)-2,4-Dinitrobenzene [extracellular] + Adenosine Diphosphate [cytoplasm] + Proton [cytoplasm] + Orthophosphate [cytoplasm]. ATP-Binding Cassette (ABC) Tcdb:3.A.1.208.15, encoded by Abcc5.
- 1-(S-Glutathionyl)-2,4-Dinitrobenzene [extracellular] + Bicarbonate [extracellular] + Norepinephrine [cytoplasm] + 0.567566 prot_Q99K89 [cytoplasm] => 1-(S-Glutathionyl)-2,4-Dinitrobenzene [cytoplasm] + Bicarbonate [cytoplasm] + Norepinephrine [extracellular]. Resistance-Nodulation-Cell Division (RND) TCDB:2.A.60.1.14, encoded by Slco1a5.
- 1-(S-Glutathionyl)-2,4-Dinitrobenzene [cytoplasm] + Cholate [extracellular] + Bicarbonate [cytoplasm] + 0.567566 prot_Q99K89 [cytoplasm] => 1-(S-Glutathionyl)-2,4-Dinitrobenzene [extracellular] + Cholate [cytoplasm] + Bicarbonate [extracellular]. Resistance-Nodulation-Cell Division (RND) TCDB:2.A.60.1.14, encoded by Slco1a5.
- 1-(S-Glutathionyl)-2,4-Dinitrobenzene [extracellular] + Bicarbonate [extracellular] + 0.567566 prot_Q99K89 [cytoplasm] + Serotonin [cytoplasm] => 1-(S-Glutathionyl)-2,4-Dinitrobenzene [cytoplasm] + Bicarbonate [cytoplasm] + Serotonin [extracellular]. Resistance-Nodulation-Cell Division (RND) TCDB:2.A.60.1.14, encoded by Slco1a5.
- 1-(S-Glutathionyl)-2,4-Dinitrobenzene [cytoplasm] + Glycocholate [extracellular] + Bicarbonate [cytoplasm] + 0.567566 prot_Q99K89 [cytoplasm] => 1-(S-Glutathionyl)-2,4-Dinitrobenzene [extracellular] + Glycocholate [cytoplasm] + Bicarbonate [extracellular]. Resistance-Nodulation-Cell Division (RND) TCDB:2.A.60.1.14, encoded by Slco1a5.
- 1-(S-Glutathionyl)-2,4-Dinitrobenzene [extracellular] + Acetylcholine [cytoplasm] + Bicarbonate [extracellular] + 0.567566 prot_Q99K89 [cytoplasm] => 1-(S-Glutathionyl)-2,4-Dinitrobenzene [cytoplasm] + Acetylcholine [extracellular] + Bicarbonate [cytoplasm]. Resistance-Nodulation-Cell Division (RND) TCDB:2.A.60.1.14, encoded by Slco1a5.
- Chenodeoxycholate [extracellular] + 1-(S-Glutathionyl)-2,4-Dinitrobenzene [cytoplasm] + Bicarbonate [cytoplasm] + 0.567566 prot_Q99K89 [cytoplasm] => Chenodeoxycholate [cytoplasm] + 1-(S-Glutathionyl)-2,4-Dinitrobenzene [extracellular] + Bicarbonate [extracellular]. Resistance-Nodulation-Cell Division (RND) TCDB:2.A.60.1.14, encoded by Slco1a5.
- Chenodeoxycholate + 3'-Phosphoadenylyl Sulfate + 116.612 prot_V9GWV0 => Sulfochenodeoxycholate + Proton + Adenosine 3,5-Bismonophosphate in the cytoplasm. Formation of Sulfochenodeoxycholate, encoded by Sult2a6.
- Sulfochenodeoxycholate [cytoplasm] + Adenosine Triphosphate [cytoplasm] + Water [cytoplasm] + 42.182 prot_Q9JL42 [cytoplasm] => Sulfochenodeoxycholate [extracellular] + Adenosine Diphosphate [cytoplasm] + Proton [cytoplasm] + Orthophosphate [cytoplasm]. Transport of Bile Acid, Sulfochenodeoxycholate, Active Transport, encoded by Abcc2.
- 1-(S-Glutathionyl)-2,4-Dinitrobenzene [cytoplasm] + Sulfochenodeoxycholate [extracellular] + Bicarbonate [cytoplasm] + 0.567566 prot_Q99K89 [cytoplasm] => 1-(S-Glutathionyl)-2,4-Dinitrobenzene [extracellular] + Sulfochenodeoxycholate [cytoplasm] + Bicarbonate [extracellular]. Resistance-Nodulation-Cell Division (RND) TCDB:2.A.60.1.14, encoded by Slco1a5.
- 1-(S-Glutathionyl)-2,4-Dinitrobenzene [extracellular] + Dopamine [cytoplasm] + Bicarbonate [extracellular] + 0.567566 prot_Q99K89 [cytoplasm] => 1-(S-Glutathionyl)-2,4-Dinitrobenzene [cytoplasm] + Dopamine [extracellular] + Bicarbonate [cytoplasm]. Resistance-Nodulation-Cell Division (RND) TCDB:2.A.60.1.14, encoded by Slco1a5.
- 1-(S-Glutathionyl)-2,4-Dinitrobenzene [cytoplasm] + Bicarbonate [cytoplasm] + 0.567566 prot_Q99K89 [cytoplasm] + Taurocholic acid [extracellular] => 1-(S-Glutathionyl)-2,4-Dinitrobenzene [extracellular] + Bicarbonate [extracellular] + Taurocholic acid [cytoplasm]. Resistance-Nodulation-Cell Division (RND) TCDB:2.A.60.1.14, encoded by Slco1a5.
- 3-Dehydrochenodeoxychollyc acid; 7oxo-3alpha-hydroxy-5beta-cholan-24-oic acid [cytoplasm] + Bicarbonate [extracellular] + 25.3042 prot_Q8R000 [cytoplasm] => 3-Dehydrochenodeoxychollyc acid; 7oxo-3alpha-hydroxy-5beta-cholan-24-oic acid [extracellular] + Bicarbonate [cytoplasm]. 3-Dehydrochenodeoxycholic acid transport via bicarbonate countertransport (reversible), encoded by Slc51a.
- Bilirubin [extracellular] + Bicarbonate [cytoplasm] + 0.0250177 prot_Q8BZU3 [cytoplasm] => Bilirubin [cytoplasm] + Bicarbonate [extracellular]. Bilirubin transport via bicarbonate countertransport, encoded by Slco2b1.
- Bilirubin [cytoplasm] + Bicarbonate [extracellular] + 0.0250177 prot_Q8BZU3 [cytoplasm] => Bilirubin [extracellular] + Bicarbonate [cytoplasm]. Bilirubin transport via bicarbonate countertransport (reversible), encoded by Slco2b1.
- Bilirubin [extracellular] + Sodium [extracellular] + 0.0697845 prot_G3UXD2 [cytoplasm] => Bilirubin [cytoplasm] + Sodium [cytoplasm]. Resistance-Nodulation-Cell Division (RND) TCDB:2.A.65.1.1, encoded by Cp.
- Bilirubin [cytoplasm] + Reduced Glutathione [extracellular] + Bicarbonate [extracellular] + 2.36555 prot_Q99K89 [cytoplasm] => Bilirubin [extracellular] + Reduced Glutathione [cytoplasm] + Bicarbonate [cytoplasm]. Resistance-Nodulation-Cell Division (RND) TCDB:2.A.60.1.14 (reversible), encoded by Slco1a5.
- Bilirubin [extracellular] => Bilirubin [cytoplasm]. Utilized transport, no gene assigned.
- Bilirubin [extracellular] + Reduced Glutathione [cytoplasm] + Bicarbonate [cytoplasm] + 2.36555 prot_Q99K89 [cytoplasm] => Bilirubin [cytoplasm] + Reduced Glutathione [extracellular] + Bicarbonate [extracellular]. Resistance-Nodulation-Cell Division (RND) TCDB:2.A.60.1.14, encoded by Slco1a5.
- Cholate [cytoplasm] + Reduced Glutathione [extracellular] + Bicarbonate [extracellular] + 4.25662 prot_Q99K89 [cytoplasm] => Cholate [extracellular] + Reduced Glutathione [cytoplasm] + Bicarbonate [cytoplasm]. Resistance-Nodulation-Cell Division (RND) TCDB:2.A.60.1.14 (reversible), encoded by Slco1a5.
- Cholate [extracellular] + 2 Sodium [extracellular] + 659.221 prot_A0A8V5KH54 [cytoplasm] => Cholate [cytoplasm] + 2 Sodium [cytoplasm]. Cholate transport via sodium cotransport, encoded by Slc10a1.
- Adenosine Triphosphate [cytoplasm] + Cholate [cytoplasm] + Water [cytoplasm] + 4.89609 prot_Q9CVX4 [cytoplasm] => Adenosine Diphosphate [cytoplasm] + Cholate [extracellular] + Proton [cytoplasm] + Orthophosphate [cytoplasm]. ABC bile acid transporter, encoded by Abcc3.
- Cholate [extracellular] + 2 Sodium [extracellular] + 4.88462 prot_P70172 [cytoplasm] => Cholate [cytoplasm] + 2 Sodium [cytoplasm]. Cholate transport via sodium cotransport, encoded by Slc10a2.
- Adenosine Triphosphate [cytoplasm] + Cholate [cytoplasm] + Water [cytoplasm] + 521.173 prot_Q9JL39 [cytoplasm] => Adenosine Diphosphate [cytoplasm] + Cholate [extracellular] + Proton [cytoplasm] + Orthophosphate [cytoplasm]. ABC bile acid transporter, encoded by Abcb11.
- Cholate [extracellular] + Bicarbonate [cytoplasm] + 390.649 prot_Q99K89 [cytoplasm] => Cholate [cytoplasm] + Bicarbonate [extracellular]. Cholate transport via bicarbonate countertransport, encoded by Slco1a5.
- Cholate [cytoplasm] + Bicarbonate [extracellular] + 390.649 prot_Q99K89 [cytoplasm] => Cholate [extracellular] + Bicarbonate [cytoplasm]. Cholate transport via bicarbonate countertransport (reversible), encoded by Slco1a5.
- Cholate [extracellular] + Bicarbonate [cytoplasm] + 0.0292857 prot_Q8BZU3 [cytoplasm] => Cholate [cytoplasm] + Bicarbonate [extracellular]. Cholate transport via bicarbonate countertransport, encoded by Slco2b1.
- Cholate [cytoplasm] + Bicarbonate [extracellular] + 0.0292857 prot_Q8BZU3 [cytoplasm] => Cholate [extracellular] + Bicarbonate [cytoplasm]. Cholate transport via bicarbonate countertransport (reversible), encoded by Slco2b1.
- Cholate [extracellular] + Reduced Glutathione [cytoplasm] + Bicarbonate [cytoplasm] + 4.25662 prot_Q99K89 [cytoplasm] => Cholate [cytoplasm] + Reduced Glutathione [extracellular] + Bicarbonate [extracellular]. Resistance-Nodulation-Cell Division (RND) TCDB:2.A.60.1.14, encoded by Slco1a5.
- Glycocholate [cytoplasm] + Reduced Glutathione [extracellular] + Bicarbonate [extracellular] + 4.25662 prot_Q99K89 [cytoplasm] => Glycocholate [extracellular] + Reduced Glutathione [cytoplasm] + Bicarbonate [cytoplasm]. Resistance-Nodulation-Cell Division (RND) TCDB:2.A.60.1.14 (reversible), encoded by Slco1a5.
- Glycocholate [extracellular] + 2 Sodium [extracellular] + 362.942 prot_A0A8V5KH54 [cytoplasm] => Glycocholate [cytoplasm] + 2 Sodium [cytoplasm]. Glycocholate transport via sodium cotransport, encoded by Slc10a1.
- Adenosine Triphosphate [cytoplasm] + Glycocholate [cytoplasm] + Water [cytoplasm] + 1.59249 prot_Q9CVX4 [cytoplasm] => Adenosine Diphosphate [cytoplasm] + Glycocholate [extracellular] + Proton [cytoplasm] + Orthophosphate [cytoplasm]. ABC bile acid transporter, encoded by Abcc3.
- Glycocholate [extracellular] + 2 Sodium [extracellular] + 2.58663 prot_P70172 [cytoplasm] => Glycocholate [cytoplasm] + 2 Sodium [cytoplasm]. Glycocholate transport via sodium cotransport, encoded by Slc10a2.
- Adenosine Triphosphate [cytoplasm] + Glycocholate [cytoplasm] + Water [cytoplasm] + 286.009 prot_Q9JL39 [cytoplasm] => Adenosine Diphosphate [cytoplasm] + Glycocholate [extracellular] + Proton [cytoplasm] + Orthophosphate [cytoplasm]. ABC bile acid transporter, encoded by Abcb11.
- Glycocholate [extracellular] + Bicarbonate [cytoplasm] + 214.178 prot_Q99K89 [cytoplasm] => Glycocholate [cytoplasm] + Bicarbonate [extracellular]. Glycocholate transport via bicarbonate countertransport, encoded by Slco1a5.
- Glycocholate [cytoplasm] + Bicarbonate [extracellular] + 214.178 prot_Q99K89 [cytoplasm] => Glycocholate [extracellular] + Bicarbonate [cytoplasm]. Glycocholate transport via bicarbonate countertransport (reversible), encoded by Slco1a5.
- Glycocholate [extracellular] + Bicarbonate [cytoplasm] + 3.6889 prot_A0A0N4SUN2 [cytoplasm] => Glycocholate [cytoplasm] + Bicarbonate [extracellular]. Glycocholate transport via bicarbonate countertransport, encoded by Slco1b2.
- Glycocholate [cytoplasm] + Bicarbonate [extracellular] + 3.6889 prot_A0A0N4SUN2 [cytoplasm] => Glycocholate [extracellular] + Bicarbonate [cytoplasm]. Glycocholate transport via bicarbonate countertransport (reversible), encoded by Slco1b2.
- Glycocholate [extracellular] + Bicarbonate [cytoplasm] + 0.0292857 prot_Q8BZU3 [cytoplasm] => Glycocholate [cytoplasm] + Bicarbonate [extracellular]. Glycocholate transport via bicarbonate countertransport, encoded by Slco2b1.
- Glycocholate [cytoplasm] + Bicarbonate [extracellular] + 0.0292857 prot_Q8BZU3 [cytoplasm] => Glycocholate [extracellular] + Bicarbonate [cytoplasm]. Glycocholate transport via bicarbonate countertransport (reversible), encoded by Slco2b1.
- Glycocholate [extracellular] => Glycocholate [cytoplasm]. Bile acid intracellular transport, no gene assigned.
- Glycocholate [cytoplasm] => Glycocholate [extracellular]. Bile acid intracellular transport (reversible), no gene assigned.
- Glycocholate [extracellular] + Sodium [extracellular] + 362.942 prot_A0A8V5KH54 [cytoplasm] => Glycocholate [cytoplasm] + Sodium [cytoplasm]. Glycoside-Pentoside-Hexuronide (Gph):Cation Symporter Tcdb:2.A.28.1.1, encoded by Slc10a1.
- Glycocholate [extracellular] + Reduced Glutathione [cytoplasm] + Bicarbonate [cytoplasm] + 4.25662 prot_Q99K89 [cytoplasm] => Glycocholate [cytoplasm] + Reduced Glutathione [extracellular] + Bicarbonate [extracellular]. Resistance-Nodulation-Cell Division (RND) TCDB:2.A.60.1.14, encoded by Slco1a5.
- Reduced Glutathione [extracellular] + Bicarbonate [extracellular] + 4.25662 prot_Q99K89 [cytoplasm] + Taurocholic acid [cytoplasm] => Reduced Glutathione [cytoplasm] + Bicarbonate [cytoplasm] + Taurocholic acid [extracellular]. Resistance-Nodulation-Cell Division (RND) TCDB:2.A.60.1.14 (reversible), encoded by Slco1a5.
- Reduced Glutathione [cytoplasm] => Reduced Glutathione [extracellular]. Glutathione transport, no gene assigned.
- Reduced Glutathione [extracellular] + Bicarbonate [extracellular] + 4.25662 prot_Q99K89 [cytoplasm] + Taurochenodeoxycholate [cytoplasm] => Reduced Glutathione [cytoplasm] + Bicarbonate [cytoplasm] + Taurochenodeoxycholate [extracellular]. Resistance-Nodulation-Cell Division (RND) TCDB:2.A.60.1.14 (reversible), encoded by Slco1a5.
- Adenosine Triphosphate [cytoplasm] + Reduced Glutathione [cytoplasm] + Water [cytoplasm] + 31.9712 prot_Q9JL43 [cytoplasm] => Adenosine Diphosphate [cytoplasm] + Reduced Glutathione [extracellular] + Proton [cytoplasm] + Orthophosphate [cytoplasm]. ATP-binding Cassette (ABC) TCDB:3.A.1.208.15, encoded by Abcc5.
- Lithocholate [cytoplasm] + Reduced Glutathione [extracellular] + Bicarbonate [extracellular] + 4.25662 prot_Q99K89 [cytoplasm] => Lithocholate [extracellular] + Reduced Glutathione [cytoplasm] + Bicarbonate [cytoplasm]. Resistance-Nodulation-Cell Division (RND) TCDB:2.A.60.1.14 (reversible), encoded by Slco1a5.
- Lithocholate [extracellular] + Sodium [extracellular] + 1404.43 prot_A0A8V5KH54 [cytoplasm] => Lithocholate [cytoplasm] + Sodium [cytoplasm]. Transport of Lithocholate, Sodium Symport (reversible), encoded by Slc10a1.
- Lithocholate [cytoplasm] + Adenosine Triphosphate [cytoplasm] + Water [cytoplasm] + 1116.8 prot_Q9JL39 [cytoplasm] => Lithocholate [extracellular] + Adenosine Diphosphate [cytoplasm] + Proton [cytoplasm] + Orthophosphate [cytoplasm]. Transport of Lithocholate, Active Transport, encoded by Abcb11.
- Lithocholate [extracellular] + Reduced Glutathione [cytoplasm] + Bicarbonate [cytoplasm] + 4.25662 prot_Q99K89 [cytoplasm] => Lithocholate [cytoplasm] + Reduced Glutathione [extracellular] + Bicarbonate [extracellular]. Resistance-Nodulation-Cell Division (RND) TCDB:2.A.60.1.14, encoded by Slco1a5.
- Lithocholate [cytoplasm] + Adenosine Triphosphate [cytoplasm] + Water [cytoplasm] + 12.9353 prot_Q9CVX4 [cytoplasm] => Lithocholate [extracellular] + Adenosine Diphosphate [cytoplasm] + Proton [cytoplasm] + Orthophosphate [cytoplasm]. Transport of Lithocholate, Active Transport, encoded by Abcc3.
- Lithocholate [extracellular] + Glutathionyl-Leuc4 [cytoplasm] + Bicarbonate [cytoplasm] + 827.944 prot_Q99K89 [cytoplasm] => Lithocholate [cytoplasm] + Glutathionyl-Leuc4 [extracellular] + Bicarbonate [extracellular]. Resistance-Nodulation-Cell Division (RND) TCDB:2.A.60.1.14, encoded by Slco1a5.
- Lithocholate [cytoplasm] + Sodium [cytoplasm] + 1404.43 prot_A0A8V5KH54 [cytoplasm] => Lithocholate [extracellular] + Sodium [extracellular]. Transport of Lithocholate, Sodium Symport, encoded by Slc10a1.
- Lithocholate [extracellular] + 1-(S-Glutathionyl)-2,4-Dinitrobenzene [cytoplasm] + Bicarbonate [cytoplasm] + 0.567566 prot_Q99K89 [cytoplasm] => Lithocholate [cytoplasm] + 1-(S-Glutathionyl)-2,4-Dinitrobenzene [extracellular] + Bicarbonate [extracellular]. Resistance-Nodulation-Cell Division (RND) TCDB:2.A.60.1.14, encoded by Slco1a5.
- 3-Dehydrocholic acid; 3oxo-7alpha,12alpha-Dihydroxy-5beta-cholan-24-oic acid [cytoplasm] + Bicarbonate [extracellular] + 30.4622 prot_Q80WK2 [cytoplasm] => 3-Dehydrocholic acid; 3oxo-7alpha,12alpha-Dihydroxy-5beta-cholan-24-oic acid [extracellular] + Bicarbonate [cytoplasm]. 3-Dehydrocholic acid  transport via bicarbonate countertransport (reversible), encoded by Slc51b.
- Deoxycholate [extracellular] + Bicarbonate [cytoplasm] => Deoxycholate [cytoplasm] + Bicarbonate [extracellular]. Transport of Deoxycholate, Antiport with Bicarbonate (reversible), no gene assigned.
- Adenosine Triphosphate [cytoplasm] + Deoxycholate [cytoplasm] + Water [cytoplasm] + 469.056 prot_Q9JL39 [cytoplasm] => Adenosine Diphosphate [cytoplasm] + Deoxycholate [extracellular] + Proton [cytoplasm] + Orthophosphate [cytoplasm]. Transport of Deoxycholate, encoded by Abcb11.
- Adenosine Triphosphate [cytoplasm] + Deoxycholate [cytoplasm] + Water [cytoplasm] + 5.68413 prot_Q9CVX4 [cytoplasm] => Adenosine Diphosphate [cytoplasm] + Deoxycholate [extracellular] + Proton [cytoplasm] + Orthophosphate [cytoplasm]. Transport of Deoxycholate, encoded by Abcc3.
- Deoxycholate [cytoplasm] + Bicarbonate [extracellular] => Deoxycholate [extracellular] + Bicarbonate [cytoplasm]. Transport of Deoxycholate, Antiport with Bicarbonate, no gene assigned.
- Bicarbonate [cytoplasm] + Taurodeoxycholic Acid [extracellular] => Bicarbonate [extracellular] + Taurodeoxycholic Acid [cytoplasm]. Transport of Taurodeoxycholate, Antiport with Bicarbonate (reversible), no gene assigned.
- 3-Dehydrocholic acid; 3oxo-7alpha,12alpha-Dihydroxy-5beta-cholan-24-oic acid [cytoplasm] + Bicarbonate [extracellular] + 25.3042 prot_Q8R000 [cytoplasm] => 3-Dehydrocholic acid; 3oxo-7alpha,12alpha-Dihydroxy-5beta-cholan-24-oic acid [extracellular] + Bicarbonate [cytoplasm]. 3-Dehydrocholic acid  transport via bicarbonate countertransport (reversible), encoded by Slc51a.
- Coproporphyrin I [extracellular] + Bicarbonate [cytoplasm] + 0.0292857 prot_Q8BZU3 [cytoplasm] => Coproporphyrin I [cytoplasm] + Bicarbonate [extracellular]. Transport by OATP1B Carriers into Extracellular Space, encoded by Slco2b1.
- Coproporphyrin I [cytoplasm] + Adenosine Triphosphate [cytoplasm] + Water [cytoplasm] + 49.3315 prot_Q9JL42 [cytoplasm] => Coproporphyrin I [extracellular] + Adenosine Diphosphate [cytoplasm] + Proton [cytoplasm] + Orthophosphate [cytoplasm]. Transport by Atb Binding Cassette Transporter ABCc2 into Extracellular Space, encoded by Abcc2.
- Coproporphyrin I [extracellular] + Bicarbonate [cytoplasm] + 3.6889 prot_A0A0N4SUN2 [cytoplasm] => Coproporphyrin I [cytoplasm] + Bicarbonate [extracellular]. Transport by OATP1B Carriers into Extracellular Space, encoded by Slco1b2.
- Coproporphyrin I [cytoplasm] => Coproporphyrin I [extracellular]. Passive Diffusion into Extracellular Space, no gene assigned.
- 3-dehydro-Deoxycholate [cytoplasm] + Bicarbonate [extracellular] + 25.3042 prot_Q8R000 [cytoplasm] => 3-dehydro-Deoxycholate [extracellular] + Bicarbonate [cytoplasm]. 3-dehydro-deoxycholic acid transport via bicarbonate countertransport (reversible), encoded by Slc51a.
- Coproporphyrin Iii [extracellular] + Bicarbonate [cytoplasm] + 0.0292857 prot_Q8BZU3 [cytoplasm] => Coproporphyrin Iii [cytoplasm] + Bicarbonate [extracellular]. Transport by OATP1B Carriers into Extracellular Space, encoded by Slco2b1.
- Coproporphyrin Iii [cytoplasm] => Coproporphyrin Iii [extracellular]. Passive Diffusion into Extracellular Space, no gene assigned.
- Coproporphyrin Iii [extracellular] + Bicarbonate [cytoplasm] + 3.6889 prot_A0A0N4SUN2 [cytoplasm] => Coproporphyrin Iii [cytoplasm] + Bicarbonate [extracellular]. Transport by OATP1B Carriers into Extracellular Space, encoded by Slco1b2.
- Coproporphyrin Iii [cytoplasm] + Adenosine Triphosphate [cytoplasm] + Water [cytoplasm] + 49.5836 prot_Q9JL42 [cytoplasm] => Coproporphyrin Iii [extracellular] + Adenosine Diphosphate [cytoplasm] + Proton [cytoplasm] + Orthophosphate [cytoplasm]. Transport by Atb Binding Cassette Transporter ABCc2 into Extracellular Space, encoded by Abcc2.
- Coproporphyrin Iii [cytoplasm] + Adenosine Triphosphate [cytoplasm] + Water [cytoplasm] + 8.68056 prot_O70322 [cytoplasm] => Coproporphyrin Iii [extracellular] + Adenosine Diphosphate [cytoplasm] + Proton [cytoplasm] + Orthophosphate [cytoplasm]. Transport by Atb Binding Cassette Transporter ABCc2 into Extracellular Space, encoded by Abcb6.
- 3-dehydro-Lithocholate [cytoplasm] + Bicarbonate [extracellular] + 25.3042 prot_Q8R000 [cytoplasm] => 3-dehydro-Lithocholate [extracellular] + Bicarbonate [cytoplasm]. 3-dehydro-lithocholic acid transport via bicarbonate countertransport (reversible), encoded by Slc51a.
- Cholic acid 3-sulfate [extracellular] + Bicarbonate [cytoplasm] + 3.6889 prot_A0A0N4SUN2 [cytoplasm] => Cholic acid 3-sulfate [cytoplasm] + Bicarbonate [extracellular]. Cholic acid 3-sulfate transport via bicarbonate countertransport, encoded by Slco1b2.
- Adenosine Triphosphate [cytoplasm] + Cholic acid 3-sulfate [cytoplasm] + Water [cytoplasm] + 2.5096 prot_Q9CVX4 [cytoplasm] => Adenosine Diphosphate [cytoplasm] + Cholic acid 3-sulfate [extracellular] + Proton [cytoplasm] + Orthophosphate [cytoplasm]. Cholic acid 3-sulfate ABC bile acid transporter, encoded by Abcc3.
- Cholic acid 3-sulfate [extracellular] + Bicarbonate [cytoplasm] + 0.0292857 prot_Q8BZU3 [cytoplasm] => Cholic acid 3-sulfate [cytoplasm] + Bicarbonate [extracellular]. Cholic acid 3-sulfate transport via bicarbonate countertransport, encoded by Slco2b1.
- Adenosine Triphosphate [cytoplasm] + Cholic acid 3-sulfate [cytoplasm] + Water [cytoplasm] + 94.3165 prot_E9Q236 [cytoplasm] => Adenosine Diphosphate [cytoplasm] + Cholic acid 3-sulfate [extracellular] + Proton [cytoplasm] + Orthophosphate [cytoplasm]. Cholic acid 3-sulfate ABC bile acid transporter, encoded by Abcc4.
- Adenosine Triphosphate [cytoplasm] + Cholic acid 3-sulfate [cytoplasm] + Water [cytoplasm] + 5.71931 prot_Q9JL42 [cytoplasm] => Adenosine Diphosphate [cytoplasm] + Cholic acid 3-sulfate [extracellular] + Proton [cytoplasm] + Orthophosphate [cytoplasm]. Cholic acid 3-sulfate ABC bile acid transporter, encoded by Abcc2.
- Adenosine Triphosphate [cytoplasm] + Cholic acid 3-sulfate [cytoplasm] + Water [cytoplasm] + 2.27053 prot_A0A0N4SWA2 [cytoplasm] => Adenosine Diphosphate [cytoplasm] + Cholic acid 3-sulfate [extracellular] + Proton [cytoplasm] + Orthophosphate [cytoplasm]. Cholic acid 3-sulfate ABC bile acid transporter, encoded by Abcg2.
- Cholic acid 3-sulfate [cytoplasm] + Bicarbonate [extracellular] + 3.6889 prot_A0A0N4SUN2 [cytoplasm] => Cholic acid 3-sulfate [extracellular] + Bicarbonate [cytoplasm]. Cholic acid 3-sulfate transport via bicarbonate countertransport (reversible), encoded by Slco1b2.
- 5Beta-Cholestane-3Alpha,7Alpha,12Alpha,24S,25-Pentol [extracellular] + Bicarbonate [cytoplasm] => 5Beta-Cholestane-3Alpha,7Alpha,12Alpha,24S,25-Pentol [cytoplasm] + Bicarbonate [extracellular]. Transport of 5Beta-Cholestane-3Alpha, 7Alpha, 12Alpha, 24S, 25-Pentol, Atiport with Bicarbonate (reversible), no gene assigned.
- 5Beta-Cholestane-3Alpha,7Alpha,12Alpha,24S,25-Pentol [cytoplasm] + Adenosine Triphosphate [cytoplasm] + Water [cytoplasm] + 426.414 prot_Q9JL39 [cytoplasm] => 5Beta-Cholestane-3Alpha,7Alpha,12Alpha,24S,25-Pentol [extracellular] + Adenosine Diphosphate [cytoplasm] + Proton [cytoplasm] + Orthophosphate [cytoplasm]. Transport of 5Beta-Cholestane-3Alpha, 7Alpha, 12Alpha, 24S, 25-Pentol, Active Transport, encoded by Abcb11.
- 5Beta-Cholestane-3Alpha,7Alpha,12Alpha,24S,25-Pentol [cytoplasm] + Adenosine Triphosphate [cytoplasm] + Water [cytoplasm] + 4.06728 prot_Q9CVX4 [cytoplasm] => 5Beta-Cholestane-3Alpha,7Alpha,12Alpha,24S,25-Pentol [extracellular] + Adenosine Diphosphate [cytoplasm] + Proton [cytoplasm] + Orthophosphate [cytoplasm]. Transport of 5Beta-Cholestane-3Alpha, 7Alpha, 12Alpha, 24S, 25-Pentol, Active Transport, encoded by Abcc3.
- 5Beta-Cholestane-3Alpha,7Alpha,12Alpha,24S,25-Pentol [cytoplasm] + Bicarbonate [extracellular] => 5Beta-Cholestane-3Alpha,7Alpha,12Alpha,24S,25-Pentol [extracellular] + Bicarbonate [cytoplasm]. Transport of 5Beta-Cholestane-3Alpha, 7Alpha, 12Alpha, 24S, 25-Pentol, Atiport with Bicarbonate, no gene assigned.
- 2 Chloride [extracellular] + Bicarbonate [cytoplasm] + 871.144 prot_A0A087WS07 [cytoplasm] => 2 Chloride [cytoplasm] + Bicarbonate [extracellular]. Chloride transport via bicarbonate countertransport (2:1), encoded by Slc26a6.
- Chloride [cytoplasm] + Bicarbonate [extracellular] + 277.372 prot_A0A0R4J101 [cytoplasm] => Chloride [extracellular] + Bicarbonate [cytoplasm]. Bicarbonate transport (Cl-/HCO3- exchange), encoded by Slc4a2.
- Chloride [extracellular] + 2 Formate [cytoplasm] + 9.97065 prot_Q9R155 [cytoplasm] => Chloride [cytoplasm] + 2 Formate [extracellular]. Chloride transport via formate countertransport, encoded by Slc26a4.
- Chloride [cytoplasm] + Bicarbonate [extracellular] + 523.014 prot_A0A494BAI0 [cytoplasm] => Chloride [extracellular] + Bicarbonate [cytoplasm]. Bicarbonate transport (Cl-/HCO3- exchange), encoded by Slc4a9.
- 2 Chloride [extracellular] + Formate [cytoplasm] + 18.3091 prot_A0A087WS07 [cytoplasm] => 2 Chloride [cytoplasm] + Formate [extracellular]. Chloride transport via formate countertransport (2:1), encoded by Slc26a6.
- Chloride [cytoplasm] + Bicarbonate [extracellular] + 2548.87 prot_Q3TA19 [cytoplasm] => Chloride [extracellular] + Bicarbonate [cytoplasm]. Bicarbonate transport (Cl-/HCO3- exchange), encoded by Slc4a1.
- Chloride [extracellular] + 2 Bicarbonate [cytoplasm] + 3643.52 prot_A0A3B2W7P2 [cytoplasm] => Chloride [cytoplasm] + 2 Bicarbonate [extracellular]. Chloride transport via bicarbonate countertransport, encoded by Slc26a8.
- Chloride [cytoplasm] + Bicarbonate [extracellular] + 174.44 prot_Q68EG4 [cytoplasm] => Chloride [extracellular] + Bicarbonate [cytoplasm]. Bicarbonate transport (Cl-/HCO3- exchange), encoded by Slc4a3.
- Chloride [extracellular] + 2 Bicarbonate [cytoplasm] + 29.3678 prot_Q8R2Z3 [cytoplasm] => Chloride [cytoplasm] + 2 Bicarbonate [extracellular]. Chloride transport via bicarbonate countertransport, encoded by Slc26a7.
- Chloride [cytoplasm] + Ammonium [cytoplasm] + 0.0981896 prot_Q9QY65 [cytoplasm] => Chloride [extracellular] + Ammonium [extracellular]. K+-Cl- cotransporter (NH4+) (reversible), encoded by Slc12a4.
- Chloride [extracellular] + 2 Bicarbonate [cytoplasm] + 3485.69 prot_Q9CVN7 [cytoplasm] => Chloride [cytoplasm] + 2 Bicarbonate [extracellular]. Chloride transport via bicarbonate countertransport, encoded by Slc26a2.
- Chloride [cytoplasm] + Ammonium [cytoplasm] + 3.57677 prot_Q9WVL3 [cytoplasm] => Chloride [extracellular] + Ammonium [extracellular]. K+-Cl- cotransporter (NH4+) (reversible), encoded by Slc12a7.
- Chloride [extracellular] + 2 Bicarbonate [cytoplasm] + 59.7019 prot_Q8BU91 [cytoplasm] => Chloride [cytoplasm] + 2 Bicarbonate [extracellular]. Chloride transport via bicarbonate countertransport, encoded by Slc26a9.
- Chloride [cytoplasm] + Ammonium [cytoplasm] + 3.67211 prot_Q6P6P5 [cytoplasm] => Chloride [extracellular] + Ammonium [extracellular]. K+-Cl- cotransporter (NH4+) (reversible), encoded by Slc12a6.
- Chloride [extracellular] + 2 Iodide [cytoplasm] + 2.56511 prot_Q9R155 [cytoplasm] => Chloride [cytoplasm] + 2 Iodide [extracellular]. Chloride transport via iodide countertransport, encoded by Slc26a4.
- Chloride [cytoplasm] + Potassium [cytoplasm] + 3.57677 prot_Q9WVL3 [cytoplasm] => Chloride [extracellular] + Potassium [extracellular]. K+-Cl- cotransport (reversible), encoded by Slc12a7.
- 2 Chloride [extracellular] + Hydroxide Ion [cytoplasm] + 13.1618 prot_A0A087WS07 [cytoplasm] => 2 Chloride [cytoplasm] + Hydroxide Ion [extracellular]. Chloride transport via hydroxide countertransport (2:1), encoded by Slc26a6.
- Chloride [cytoplasm] + Potassium [cytoplasm] + 0.986895 prot_Q3TMR9 [cytoplasm] => Chloride [extracellular] + Potassium [extracellular]. K+-Cl- cotransport (reversible), encoded by Slc12a5.
- 2 Chloride [extracellular] + Water [cytoplasm] + 2.05602 prot_A0A087WS07 [cytoplasm] => 2 Chloride [cytoplasm] + Water [extracellular]. Chloride Transport via Hydroxide Antiport (2:1), encoded by Slc26a6.
- Chloride [cytoplasm] + Potassium [cytoplasm] + 3.67211 prot_Q6P6P5 [cytoplasm] => Chloride [extracellular] + Potassium [extracellular]. K+-Cl- cotransport (reversible), encoded by Slc12a6.
- 2 Chloride [extracellular] + Oxalate [cytoplasm] + 48.9557 prot_A0A087WS07 [cytoplasm] => 2 Chloride [cytoplasm] + Oxalate [extracellular]. Chloride transport via oxalate countertransport (2:1), encoded by Slc26a6.
- Chloride [cytoplasm] + Potassium [cytoplasm] + 0.0981896 prot_Q9QY65 [cytoplasm] => Chloride [extracellular] + Potassium [extracellular]. K+-Cl- cotransport (reversible), encoded by Slc12a4.
- Chloride [extracellular] + L-Carnitine [extracellular] + 2 Sodium [extracellular] + 5.46365 prot_Q9JMA9 [cytoplasm] => Chloride [cytoplasm] + L-Carnitine [cytoplasm] + 2 Sodium [cytoplasm]. Carnitine Transport by Atb0, encoded by Slc6a14.
- L-Cysteic Acid [cytoplasm] + Chloride [cytoplasm] + 2 Sodium [cytoplasm] => L-Cysteic Acid [extracellular] + Chloride [extracellular] + 2 Sodium [extracellular]. Transport of L-Cysteate, Taurine Transport System (reversible), no gene assigned.
- L-Cysteic Acid [extracellular] + Chloride [extracellular] + 2 Sodium [extracellular] => L-Cysteic Acid [cytoplasm] + Chloride [cytoplasm] + 2 Sodium [cytoplasm]. Transport of L-Cysteate, Taurine Transport System, no gene assigned.
- Chloride [cytoplasm] + Proton [cytoplasm] + Bicarbonate [extracellular] + Sodium [extracellular] + 1210.17 prot_Q8JZR6 [cytoplasm] => Chloride [extracellular] + Proton [extracellular] + Bicarbonate [cytoplasm] + Sodium [cytoplasm]. Bicarbonate transport (HCl/NaHCO3 exchange), encoded by Slc4a8.
- Chloride [extracellular] + L-Cysteine [extracellular] + 2 Sodium [extracellular] + 7.51823 prot_Q9JMA9 [cytoplasm] => Chloride [cytoplasm] + L-Cysteine [cytoplasm] + 2 Sodium [cytoplasm]. Transport of L-Cysteine into the intestinal cells by ATB0 transporter, encoded by Slc6a14.
- Chloride [cytoplasm] + Proton [cytoplasm] + Bicarbonate [extracellular] + Sodium [extracellular] + 421.61 prot_B1AWV9 [cytoplasm] => Chloride [extracellular] + Proton [extracellular] + Bicarbonate [cytoplasm] + Sodium [cytoplasm]. Bicarbonate transport (HCl/NaHCO3 exchange), encoded by Slc4a10.
- Chloride [extracellular] + L-Cysteine [extracellular] + Sodium [extracellular] + 0.694944 prot_O88576 [cytoplasm] + 0.251661 prot_Q9ESG4 [cytoplasm] => Chloride [cytoplasm] + L-Cysteine [cytoplasm] + Sodium [cytoplasm]. Cysteine Transport by B0At3, encoded by Slc6a18 and Cltrn.
- 2 Chloride [cytoplasm] + Sodium [cytoplasm] + Ammonium [cytoplasm] + 3.60293 prot_P55014 [cytoplasm] => 2 Chloride [extracellular] + Sodium [extracellular] + Ammonium [extracellular]. Na+-K+-Cl- cotransport (NH4+) (reversible), encoded by Slc12a1.
- Chloride [extracellular] + 0.019994 prot_E9PVD7 [cytoplasm] => Chloride [cytoplasm]. Major Facilitator(MFS) TCDB:2.A.1.14.6, encoded by Cftr.
- 2 Chloride [cytoplasm] + Sodium [cytoplasm] + Ammonium [cytoplasm] + 0.625061 prot_Q3TP36 [cytoplasm] => 2 Chloride [extracellular] + Sodium [extracellular] + Ammonium [extracellular]. Na+-K+-Cl- cotransport (NH4+) (reversible), encoded by Slc12a2.
- Chloride [extracellular] + L-Glutamine [extracellular] + 2 Sodium [extracellular] + 4.20822 prot_Q9JMA9 [cytoplasm] => Chloride [cytoplasm] + L-Glutamine [cytoplasm] + 2 Sodium [cytoplasm]. Transport of L-Glutamine into the intestinal cells by ATB0 transporter, encoded by Slc6a14.
- 2 Chloride [cytoplasm] + Potassium [cytoplasm] + Sodium [cytoplasm] + 3.60293 prot_P55014 [cytoplasm] => 2 Chloride [extracellular] + Potassium [extracellular] + Sodium [extracellular]. Na+-K+-Cl- cotransport (reversible), encoded by Slc12a1.
- Chloride [extracellular] + L-Glutamine [extracellular] + Sodium [extracellular] + 0.282669 prot_O88576 [cytoplasm] + 0.102363 prot_Q9ESG4 [cytoplasm] => Chloride [cytoplasm] + L-Glutamine [cytoplasm] + Sodium [cytoplasm]. Glutamine Transport by B0At3, encoded by Slc6a18 and Cltrn.
- 2 Chloride [cytoplasm] + Potassium [cytoplasm] + Sodium [cytoplasm] + 0.625061 prot_Q3TP36 [cytoplasm] => 2 Chloride [extracellular] + Potassium [extracellular] + Sodium [extracellular]. Na+-K+-Cl- cotransport (reversible), encoded by Slc12a2.
- Chloride [extracellular] + L-Glutamate [extracellular] + Sodium [extracellular] + 0.648622 prot_O88576 [cytoplasm] + 0.234886 prot_Q9ESG4 [cytoplasm] => Chloride [cytoplasm] + L-Glutamate [cytoplasm] + Sodium [cytoplasm]. Glutamate Transport by B0At3, encoded by Slc6a18 and Cltrn.
- Chloride [cytoplasm] + 2.05602 prot_A0A087WS07 [cytoplasm] + 2 Sulfate [extracellular] => Chloride [extracellular] + 2 Sulfate [cytoplasm]. Sulfate transport via chloride countertransport (2:1), encoded by Slc26a6.
- Chloride [extracellular] + Glycine [extracellular] + Sodium [extracellular] + 2.07404 prot_O88576 [cytoplasm] + 0.751075 prot_Q9ESG4 [cytoplasm] => Chloride [cytoplasm] + Glycine [cytoplasm] + Sodium [cytoplasm]. Glycine Transport by B0At3, encoded by Slc6a18 and Cltrn.